A KEGG organism pathway
Organism: Sphingomonas lacunae (Prokaryotes > Bacteria > Alphaproteobacteria > Sphingomonas) (part 2 of 2)
Projected from a reference pathway through KEGG orthologs, so not all of it need apply to this organism.

## Further reactions
  Adipyl-CoA <=> 5-Carboxy-2-pentenoyl-CoA. Adipyl-CoA + FAD <=> 5-Carboxy-2-pentenoyl-CoA + FADH2 (R06943, EC 1.3.99.-). Catalysed by acyl-CoA dehydrogenase: GV829_02830.
  L-Glutamate <=> L-Glutamine. 2 L-Glutamate + NADP+ <=> L-Glutamine + 2-Oxoglutarate + NADPH + H+ (R00114, EC 1.4.1.13). Catalysed by glutamate synthase (NADPH) large chain: gltB; glutamate synthase (NADPH) small chain: GV829_00860, GV829_12445.
  L-Glutamate <=> 2-Oxoglutarate. L-Glutamate + NAD+ + H2O <=> 2-Oxoglutarate + Ammonia + NADH + H+ (R00243, EC 1.4.1.2). Catalysed by glutamate dehydrogenase: GV829_05515.
  2-Oxoglutarate <=> Succinyl-CoA. 2-Oxoglutarate + CoA + NAD+ <=> Succinyl-CoA + CO2 + NADH + H+ (R08549, EC 1.2.1.105). Catalysed by 2-oxoglutarate dehydrogenase E1 component: GV829_01290; dihydrolipoyl dehydrogenase: lpdA; 2-oxoglutarate dehydrogenase E2 component (dihydrolipoamide succinyltransferase): odhB (GV829_01285).
  L-Glutamate <=> L-Glutamyl-tRNA(Glu). tRNA(Glu) + L-Glutamate + ATP <=> L-Glutamyl-tRNA(Glu) + Diphosphate + AMP (R05578, EC 6.1.1.17). Catalysed by glutamyl-tRNA synthetase: GV829_04130, GV829_10500.
  5-Aminolevulinate <=> Porphobilinogen. 2 5-Aminolevulinate <=> Porphobilinogen + 2 H2O (R00036, EC 4.2.1.24). Catalysed by porphobilinogen synthase: hemB (GV829_06835).
  Porphobilinogen <=> Hydroxymethylbilane. 4 Porphobilinogen + H2O <=> Hydroxymethylbilane + 4 Ammonia (R00084, EC 2.5.1.61). Catalysed by hydroxymethylbilane synthase: hemC (GV829_04015).
  Hydroxymethylbilane <=> Uroporphyrinogen III. Hydroxymethylbilane <=> Uroporphyrinogen III + H2O (R03165, EC 4.2.1.75). Catalysed by uroporphyrinogen-III synthase: GV829_04020.
  Uroporphyrinogen III <=> Precorrin 2. 2 S-Adenosyl-L-methionine + Uroporphyrinogen III <=> 2 S-Adenosyl-L-homocysteine + Precorrin 2 (R03194, EC 2.1.1.107). Catalysed by uroporphyrin-III C-methyltransferase: cobA (GV829_03270).
  Isocitrate <=> Glyoxylate. Isocitrate <=> Succinate + Glyoxylate (R00479, EC 4.1.3.1). Catalysed by isocitrate/methylisocitrate lyase: GV829_00390.
  3-Phospho-D-glycerate <=> 3-Phosphonooxypyruvate. 3-Phospho-D-glycerate + NAD+ <=> 3-Phosphonooxypyruvate + NADH + H+ (R01513, EC 1.1.1.95). Catalysed by D-3-phosphoglycerate dehydrogenase / 2-oxoglutarate reductase: GV829_06275.
  D-Ribose 5-phosphate <=> 5-Phospho-alpha-D-ribose 1-diphosphate. ATP + D-Ribose 5-phosphate <=> AMP + 5-Phospho-alpha-D-ribose 1-diphosphate (R01049, EC 2.7.6.1). Catalysed by ribose-phosphate pyrophosphokinase: GV829_04160.
  L-Serine <=> O-Acetyl-L-serine. L-Serine + Acetyl-CoA <=> O-Acetyl-L-serine + CoA (R00586, EC 2.3.1.30). Catalysed by serine O-acetyltransferase: GV829_08515.
  Hydrogen sulfide + O-Acetyl-L-serine <=> Acetate + L-Cysteine. O-Acetyl-L-serine + Hydrogen sulfide <=> L-Cysteine + Acetate (R00897, EC 2.5.1.47). Catalysed by cysteine synthase: cysK (GV829_11940), GV829_13425.
  L-Serine <=> 5,10-Methylenetetrahydromethanopterin. L-Serine + 5,6,7,8-Tetrahydromethanopterin <=> 5,10-Methylenetetrahydromethanopterin + Glycine + H2O (R09099, EC 2.1.2.1). Catalysed by glycine hydroxymethyltransferase: GV829_09820.
  2-Phospho-D-glycerate <=> 3-Phospho-D-glycerate (R01518, EC 5.4.2.11). Catalysed by 2,3-bisphosphoglycerate-dependent phosphoglycerate mutase: gpmA (GV829_05205).
  alpha-D-Glucose 6-phosphate <=> beta-D-Fructose 6-phosphate (R02740, EC 5.3.1.9). Catalysed by glucose-6-phosphate isomerase: pgi.
  4-Maleylacetoacetate <=> 4-Fumarylacetoacetate (R03181, EC 5.2.1.2). Catalysed by maleylacetoacetate isomerase: maiA (GV829_13570).
  S-(Hydroxymethyl)glutathione <=> S-Formylglutathione. S-(Hydroxymethyl)glutathione + NAD+ <=> S-Formylglutathione + NADH + H+ (R06983, EC 1.1.1.284). Catalysed by S-(hydroxymethyl)glutathione dehydrogenase / alcohol dehydrogenase: GV829_03760, GV829_12500.
  S-Formylglutathione <=> Formate. S-Formylglutathione + H2O <=> Formate + Glutathione (R00527, EC 3.1.2.12). Catalysed by S-formylglutathione hydrolase: fghA (GV829_03025).
  2-Dehydro-3-deoxy-D-gluconate <=> (4S)-4,6-Dihydroxy-2,5-dioxohexanoate. 2-Dehydro-3-deoxy-D-gluconate + NAD+ <=> (4S)-4,6-Dihydroxy-2,5-dioxohexanoate + NADH + H+ (R01542, EC 1.1.1.127). Catalysed by 2-dehydro-3-deoxy-D-gluconate 5-dehydrogenase: kduD (GV829_00230).
  L-Aspartate 4-semialdehyde <=> (2S,4S)-4-Hydroxy-2,3,4,5-tetrahydrodipicolinate. L-Aspartate 4-semialdehyde + Pyruvate <=> (2S,4S)-4-Hydroxy-2,3,4,5-tetrahydrodipicolinate + H2O (R10147, EC 4.3.3.7). Catalysed by 4-hydroxy-tetrahydrodipicolinate synthase: GV829_09690.
  3-Hydroxypimeloyl-CoA <=> 3-Oxopimeloyl-CoA. 3-Hydroxypimeloyl-CoA + NAD+ <=> 3-Oxopimeloyl-CoA + NADH + H+ (R05305, EC 1.1.1.35). Catalysed by 3-hydroxyacyl-CoA dehydrogenase: GV829_03780.
  Ammonia <=> L-Glutamine. ATP + L-Glutamate + Ammonia <=> ADP + Orthophosphate + L-Glutamine (R00253, EC 6.3.1.2). Catalysed by glutamine synthetase: glnA (GV829_04730).
  Acrylic acid <=> Propenoyl-CoA. Acetyl-CoA + Acrylic acid <=> Acetate + Propenoyl-CoA (R05509, EC 2.8.3.12). Catalysed by glutaconate CoA-transferase, subunit B: GV829_01890.
  Acrylic acid <=> Acrylamide. Acrylic acid + Ammonia <=> Acrylamide + H2O (R05551, EC 3.5.1.4). Catalysed by amidase: GV829_01770, GV829_09970.
  3'-Phosphoadenylyl sulfate <=> Adenylyl sulfate. 3'-Phosphoadenylyl sulfate + H2O <=> Adenylyl sulfate + Orthophosphate (R00508, EC 3.1.3.7). Catalysed by 3'(2'), 5'-bisphosphate nucleotidase: GV829_09105.
  O-Succinyl-L-homoserine + Hydrogen sulfide <=> L-Homocysteine + Succinate (R01288, EC 2.5.1.-). Catalysed by O-succinylhomoserine sulfhydrylase: GV829_10745.
  Hydrogen sulfide <=> Polysulfide. n Hydrogen sulfide + n Quinone <=> Polysulfide + n Hydroquinone (R10152, EC 1.8.5.4). Catalysed by sulfide:quinone oxidoreductase: GV829_00770.
  Thiosulfate <=> Sulfite. Thiosulfate + Cyanide ion <=> Sulfite + Thiocyanate (R01931, EC 2.8.1.1). Catalysed by thiosulfate/3-mercaptopyruvate sulfurtransferase: sseA (GV829_05795).
  D-Glucose 1-phosphate <=> UDP-glucose. UTP + D-Glucose 1-phosphate <=> Diphosphate + UDP-glucose (R00289, EC 2.7.7.9). Catalysed by UTP--glucose-1-phosphate uridylyltransferase: galU (GV829_13075).
  UDP-glucose <=> UDP-glucuronate. UDP-glucose + H2O + 2 NAD+ <=> UDP-glucuronate + 2 NADH + 2 H+ (R00286, EC 1.1.1.22). Catalysed by UDPglucose 6-dehydrogenase: GV829_08405.
  O-Phospho-L-serine <=> L-Serine. O-Phospho-L-serine + H2O <=> L-Serine + Orthophosphate (R00582, EC 3.1.3.3). Catalysed by phosphoserine phosphatase: serB (GV829_12690).
  Ethanol <=> Acetaldehyde. Ethanol + NADP+ <=> Acetaldehyde + NADPH + H+ (R00746, EC 1.1.1.2). Catalysed by alcohol dehydrogenase (NADP+): GV829_02215.
  Ethanol <=> Acetaldehyde. Ethanol + NAD+ <=> Acetaldehyde + NADH + H+ (R00754, EC 1.1.1.1). Catalysed by S-(hydroxymethyl)glutathione dehydrogenase / alcohol dehydrogenase: GV829_03760, GV829_12500.
  D-Fructose 1-phosphate <=> Glycerone phosphate. D-Fructose 1-phosphate <=> Glycerone phosphate + D-Glyceraldehyde (R02568, EC 4.1.2.13). Catalysed by fructose-bisphosphate aldolase, class I: GV829_10950.
  D-Glucono-1,5-lactone <=> D-Gluconic acid. D-Glucono-1,5-lactone + H2O <=> D-Gluconic acid (R01519, EC 3.1.1.17). Catalysed by gluconolactonase: GV829_05720.
  beta-D-Glucose <=> beta-D-Glucose 6-phosphate. ATP + beta-D-Glucose <=> ADP + beta-D-Glucose 6-phosphate (R01600, EC 2.7.1.2). Catalysed by glucokinase: glk (GV829_02765).
  alpha-D-Glucose <=> alpha-D-Glucose 6-phosphate. ATP + alpha-D-Glucose <=> ADP + alpha-D-Glucose 6-phosphate (R01786, EC 2.7.1.2). Catalysed by glucokinase: glk.
  D-Glucose 1-phosphate <=> alpha-D-Glucose 6-phosphate (R00959, EC 5.4.2.2). Catalysed by phosphoglucomutase: GV829_11835.
  Butanal <=> Butanoyl-CoA. Butanal + CoA + NAD+ <=> Butanoyl-CoA + NADH + H+ (R01172, EC 1.2.1.10). Catalysed by acetaldehyde dehydrogenase: GV829_01850.
  Delta4-Dafachronic acid <=> (25S)-3-Oxocholest-4-en-26-oyl-CoA. ATP + Delta4-Dafachronic acid + CoA <=> AMP + Diphosphate + (25S)-3-Oxocholest-4-en-26-oyl-CoA (R10770, EC 6.2.1.42). Catalysed by 3-oxocholest-4-en-26-oate---CoA ligase: GV829_01790.
  (25R)-3-Oxocholest-4-en-26-oate <=> (25R)-3-Oxocholest-4-en-26-oyl-CoA. (25R)-3-Oxocholest-4-en-26-oate + ATP + CoA <=> (25R)-3-Oxocholest-4-en-26-oyl-CoA + AMP + Diphosphate (R13461, EC 6.2.1.42). Catalysed by 3-oxocholest-4-en-26-oate---CoA ligase: GV829_01790.
  D-Glucuronate <=> D-Fructuronate (R01482, EC 5.3.1.12). Catalysed by glucuronate isomerase: uxaC.
  Pyridoxamine <=> Pyridoxal. Pyridoxamine + H2O + Oxygen <=> Pyridoxal + Ammonia + Hydrogen peroxide (R01710, EC 1.4.3.5). Catalysed by pyridoxamine 5'-phosphate oxidase: pdxH (GV829_02635), GV829_12290.
  Pyridoxine <=> Pyridoxal. Pyridoxine + Oxygen <=> Pyridoxal + Hydrogen peroxide (R01711, EC 1.4.3.5). Catalysed by pyridoxamine 5'-phosphate oxidase: pdxH, GV829_12290.
  L-Homoserine <=> O-Phospho-L-homoserine. ATP + L-Homoserine <=> ADP + O-Phospho-L-homoserine (R01771, EC 2.7.1.39). Catalysed by homoserine kinase type II: thrB (GV829_13485).
  O-Phospho-L-homoserine <=> L-Threonine. O-Phospho-L-homoserine + H2O <=> L-Threonine + Orthophosphate (R01466, EC 4.2.3.1). Catalysed by threonine synthase: GV829_03115.
  L-Threonine <=> Glycine. L-Threonine <=> Glycine + Acetaldehyde (R00751, EC 4.1.2.48). Catalysed by threonine aldolase: GV829_07415.
  L-Homoserine <=> L-Aspartate 4-semialdehyde. L-Homoserine + NAD+ <=> L-Aspartate 4-semialdehyde + NADH + H+ (R01773, EC 1.1.1.3). Catalysed by homoserine dehydrogenase: GV829_08375.
  L-Homoserine <=> L-Aspartate 4-semialdehyde. L-Homoserine + NADP+ <=> L-Aspartate 4-semialdehyde + NADPH + H+ (R01775, EC 1.1.1.3). Catalysed by homoserine dehydrogenase: GV829_08375.
  L-Homoserine <=> O-Succinyl-L-homoserine. Succinyl-CoA + L-Homoserine <=> CoA + O-Succinyl-L-homoserine (R01777, EC 2.3.1.46). Catalysed by homoserine O-acetyltransferase/O-succinyltransferase: GV829_04750.
  Androstenedione <=> Androsta-1,4-diene-3,17-dione. Androstenedione + Acceptor <=> Androsta-1,4-diene-3,17-dione + Reduced acceptor (R09884, EC 1.3.99.4). Catalysed by 3-oxosteroid 1-dehydrogenase: GV829_01815.
  Androsta-1,4-diene-3,17-dione <=> 9alpha-Hydroxyandrosta-1,4-diene-3,17-dione. Androsta-1,4-diene-3,17-dione + 2 Reduced ferredoxin + 2 H+ + Oxygen <=> 9alpha-Hydroxyandrosta-1,4-diene-3,17-dione + 2 Oxidized ferredoxin + H2O (R09860, EC 1.14.15.30). Catalysed by 3-ketosteroid 9alpha-monooxygenase subunit A: GV829_01745.
  3-Hydroxy-9,10-secoandrosta-1,3,5(10)-triene-9,17-dione <=> 3,4-Dihydroxy-9,10-secoandrosta-1,3,5(10)-triene-9,17-dione. 3-Hydroxy-9,10-secoandrosta-1,3,5(10)-triene-9,17-dione + Reduced FMN + Oxygen <=> 3,4-Dihydroxy-9,10-secoandrosta-1,3,5(10)-triene-9,17-dione + FMN + H2O (R09819, EC 1.14.14.12). Catalysed by 3-hydroxy-9,10-secoandrosta-1,3,5(10)-triene-9,17-dione monooxygenase: GV829_01870.
  3,4-Dihydroxy-9,10-secoandrosta-1,3,5(10)-triene-9,17-dione <=> 3-Hydroxy-5,9,17-trioxo-4,5:9,10-disecoandrosta-1(10),2-dien-4-oate. 3,4-Dihydroxy-9,10-secoandrosta-1,3,5(10)-triene-9,17-dione + Oxygen <=> 3-Hydroxy-5,9,17-trioxo-4,5:9,10-disecoandrosta-1(10),2-dien-4-oate (R04597, EC 1.13.11.25). Catalysed by 3,4-dihydroxy-9,10-secoandrosta-1,3,5(10)-triene-9,17-dione 4,5-dioxygenase: GV829_01880.
  Links 3-Hydroxy-5,9,17-trioxo-4,5:9,10-disecoandrosta-1(10),2-dien-4-oate and 3-[(3aS,4S,7aS)-7a-Methyl-1,5-dioxo-octahydro-1H-inden-4-yl]propanoate. 3-Hydroxy-5,9,17-trioxo-4,5:9,10-disecoandrosta-1(10),2-dien-4-oate + H2O <=> 3-[(3aS,4S,7aS)-7a-Methyl-1,5-dioxo-octahydro-1H-inden-4-yl]propanoate + (2Z,4Z)-2-Hydroxyhexa-2,4-dienoate (R09883, EC 3.7.1.17). Catalysed by 4,5:9,10-diseco-3-hydroxy-5,9,17-trioxoandrosta-1(10),2-diene-4-oate hydrolase: GV829_01865.
  3-[(3aS,4S,7aS)-7a-Methyl-1,5-dioxo-octahydro-1H-inden-4-yl]propanoate <=> 3-[(3aS,4S,7aS)-7a-Methyl-1,5-dioxo-octahydro-1H-inden-4-yl]propanoyl-CoA. ATP + 3-[(3aS,4S,7aS)-7a-Methyl-1,5-dioxo-octahydro-1H-inden-4-yl]propanoate + CoA <=> AMP + Diphosphate + 3-[(3aS,4S,7aS)-7a-Methyl-1,5-dioxo-octahydro-1H-inden-4-yl]propanoyl-CoA (R10769, EC 6.2.1.41). Catalysed by HIP---CoA ligase: GV829_01960.
  D-Mannonate <=> D-Fructuronate. D-Mannonate + NAD+ <=> D-Fructuronate + NADH + H+ (R02454, EC 1.1.1.57). Catalysed by fructuronate reductase: GV829_09125.
  (4R,7R)-4-Isopropenyl-7-methyl-2-oxo-oxepanone <=> (3R)-6-Hydroxy-3-isopropenyl-heptanoate. (4R,7R)-4-Isopropenyl-7-methyl-2-oxo-oxepanone + H2O <=> (3R)-6-Hydroxy-3-isopropenyl-heptanoate (R06390, EC 3.1.1.83). Catalysed by epsilon-lactone hydrolase: GV829_05235.
  epsilon-Caprolactone <=> 6-Hydroxyhexanoic acid. epsilon-Caprolactone + H2O <=> 6-Hydroxyhexanoic acid (R03751, EC 3.1.1.17, 3.1.1.83). Catalysed by gluconolactonase: GV829_05720; epsilon-lactone hydrolase: GV829_05235.
  N-Succinyl-LL-2,6-diaminoheptanedioate <=> LL-2,6-Diaminoheptanedioate. N-Succinyl-LL-2,6-diaminoheptanedioate + H2O <=> Succinate + LL-2,6-Diaminoheptanedioate (R02734, EC 3.5.1.18). Catalysed by succinyl-diaminopimelate desuccinylase: dapE (GV829_14080).
  LL-2,6-Diaminoheptanedioate <=> meso-2,6-Diaminoheptanedioate (R02735, EC 5.1.1.7). Catalysed by diaminopimelate epimerase: GV829_11525.
  meso-2,6-Diaminoheptanedioate <=> L-Lysine. meso-2,6-Diaminoheptanedioate <=> L-Lysine + CO2 (R00451, EC 4.1.1.20). Catalysed by diaminopimelate decarboxylase: GV829_09380, lysA (GV829_13835).
  2-Carboxy-2,5-dihydro-5-oxofuran-2-acetate <=> 2-Oxo-2,3-dihydrofuran-5-acetate. 2-Carboxy-2,5-dihydro-5-oxofuran-2-acetate <=> 2-Oxo-2,3-dihydrofuran-5-acetate + CO2 (R03470, EC 4.1.1.44). Catalysed by 4-carboxymuconolactone decarboxylase: GV829_07970.
  D-Allose 6-phosphate <=> D-Allulose 6-phosphate (R09030, EC 5.3.1.6). Catalysed by ribose 5-phosphate isomerase B: rpiB.
  3-Hydroxy-3-(4-methylpent-3-en-1-yl)glutaryl-CoA <=> 7-Methyl-3-oxo-6-octenoyl-CoA. 3-Hydroxy-3-(4-methylpent-3-en-1-yl)glutaryl-CoA <=> 7-Methyl-3-oxo-6-octenoyl-CoA + Acetate (R08090, EC 4.1.3.4). Catalysed by hydroxymethylglutaryl-CoA lyase: GV829_00160, GV829_05990.
  (2E)-5-Methylhexa-2,4-dienoyl-CoA <=> 3-Hydroxy-5-methylhex-4-enoyl-CoA. (2E)-5-Methylhexa-2,4-dienoyl-CoA + H2O <=> 3-Hydroxy-5-methylhex-4-enoyl-CoA (R08093, EC 4.2.1.17). Catalysed by enoyl-CoA hydratase: GV829_01420.
  O-Phospho-L-serine <=> 3-Phosphonooxypyruvate. O-Phospho-L-serine + 2-Oxoglutarate <=> 3-Phosphonooxypyruvate + L-Glutamate (R04173, EC 2.6.1.52). Catalysed by phosphoserine aminotransferase: GV829_06280.
  2,3,4,5-Tetrahydrodipicolinate <=> (2S,4S)-4-Hydroxy-2,3,4,5-tetrahydrodipicolinate. 2,3,4,5-Tetrahydrodipicolinate + NAD+ + H2O <=> (2S,4S)-4-Hydroxy-2,3,4,5-tetrahydrodipicolinate + NADH + H+ (R04198, EC 1.17.1.8). Catalysed by 4-hydroxy-tetrahydrodipicolinate reductase: GV829_14190.
  2,3,4,5-Tetrahydrodipicolinate <=> (2S,4S)-4-Hydroxy-2,3,4,5-tetrahydrodipicolinate. 2,3,4,5-Tetrahydrodipicolinate + NADP+ + H2O <=> (2S,4S)-4-Hydroxy-2,3,4,5-tetrahydrodipicolinate + NADPH + H+ (R04199, EC 1.17.1.8). Catalysed by 4-hydroxy-tetrahydrodipicolinate reductase: GV829_14190.
  Protoanemonin <=> cis-Acetylacrylate. Protoanemonin + H2O <=> cis-Acetylacrylate (R05510, EC 3.1.1.45). Catalysed by carboxymethylenebutenolidase: GV829_04845, GV829_07545, GV829_13195.
  2,3,4,5-Tetrahydrodipicolinate <=> N-Succinyl-2-L-amino-6-oxoheptanedioate. Succinyl-CoA + 2,3,4,5-Tetrahydrodipicolinate + H2O <=> CoA + N-Succinyl-2-L-amino-6-oxoheptanedioate (R04365, EC 2.3.1.117). Catalysed by 2,3,4,5-tetrahydropyridine-2,6-dicarboxylate N-succinyltransferase: dapD (GV829_05220).
  N-Succinyl-LL-2,6-diaminoheptanedioate <=> N-Succinyl-2-L-amino-6-oxoheptanedioate. N-Succinyl-LL-2,6-diaminoheptanedioate + 2-Oxoglutarate <=> N-Succinyl-2-L-amino-6-oxoheptanedioate + L-Glutamate (R04475, EC 2.6.1.17). Catalysed by acetylornithine/N-succinyldiaminopimelate aminotransferase: GV829_08680.
  cis-4-Carboxymethylenebut-2-en-4-olide <=> 2-Maleylacetate. cis-4-Carboxymethylenebut-2-en-4-olide + H2O <=> 2-Maleylacetate (R03893, EC 3.1.1.45). Catalysed by carboxymethylenebutenolidase: GV829_04845, GV829_07545, GV829_13195.
  1,2-Dichloroethane <=> 2-Chloroethanol. 1,2-Dichloroethane + H2O <=> 2-Chloroethanol + Hydrochloric acid (R05284, EC 3.8.1.5). Catalysed by haloalkane dehalogenase: GV829_06340, GV829_08900.
  Chloroacetaldehyde <=> Chloroacetic acid. Chloroacetaldehyde + NAD+ + H2O <=> Chloroacetic acid + NADH + H+ (R05286, EC 1.2.1.3). Catalysed by aldehyde dehydrogenase (NAD+): GV829_02460, GV829_04740.
  Chloroacetic acid <=> Glycolate. Chloroacetic acid + H2O <=> Glycolate + Hydrochloric acid (R05287, EC 3.8.1.2). Catalysed by 2-haloacid dehalogenase: GV829_05115.
  trans-1,3-Dichloropropene <=> trans-3-Chloro-2-propene-1-ol. trans-1,3-Dichloropropene + H2O <=> trans-3-Chloro-2-propene-1-ol + Hydrochloric acid (R05367, EC 3.8.1.5). Catalysed by haloalkane dehalogenase: GV829_06340, GV829_08900.
  trans-3-Chloro-2-propene-1-ol <=> trans-3-Chloroallyl aldehyde. trans-3-Chloro-2-propene-1-ol + NAD+ <=> trans-3-Chloroallyl aldehyde + NADH + H+ (R05233, EC 1.1.1.1). Catalysed by S-(hydroxymethyl)glutathione dehydrogenase / alcohol dehydrogenase: GV829_03760, GV829_12500.
  trans-3-Chloroallyl aldehyde <=> trans-3-Chloroacrylic acid. trans-3-Chloroallyl aldehyde + H2O <=> trans-3-Chloroacrylic acid + 2 H+ (R05237, EC 1.2.1.3). Catalysed by aldehyde dehydrogenase (NAD+): GV829_02460, GV829_04740.
  cis-1,3-Dichloropropene <=> cis-3-Chloro-2-propene-1-ol. cis-1,3-Dichloropropene + H2O <=> cis-3-Chloro-2-propene-1-ol + Hydrochloric acid (R05368, EC 3.8.1.5). Catalysed by haloalkane dehalogenase: GV829_06340, GV829_08900.
  cis-3-Chloro-2-propene-1-ol <=> cis-3-Chloroallyl aldehyde. cis-3-Chloro-2-propene-1-ol + NAD+ <=> cis-3-Chloroallyl aldehyde + NADH + H+ (R05234, EC 1.1.1.1). Catalysed by S-(hydroxymethyl)glutathione dehydrogenase / alcohol dehydrogenase: GV829_03760, GV829_12500.
  cis-3-Chloroallyl aldehyde <=> cis-3-Chloroacrylic acid. cis-3-Chloroallyl aldehyde + H2O <=> cis-3-Chloroacrylic acid + 2 H+ (R05238, EC 1.2.1.3). Catalysed by aldehyde dehydrogenase (NAD+): GV829_02460, GV829_04740.
  1,3,4,6-Tetrachloro-1,4-cyclohexadiene <=> 2,4,5-Trichloro-2,5-cyclohexadiene-1-ol. 1,3,4,6-Tetrachloro-1,4-cyclohexadiene + H2O <=> 2,4,5-Trichloro-2,5-cyclohexadiene-1-ol + Hydrochloric acid (R05369, EC 3.8.1.5). Catalysed by haloalkane dehalogenase: GV829_06340, GV829_08900.
  2,4,5-Trichloro-2,5-cyclohexadiene-1-ol <=> 2,5-Dichloro-2,5-cyclohexadiene-1,4-diol. 2,4,5-Trichloro-2,5-cyclohexadiene-1-ol + H2O <=> 2,5-Dichloro-2,5-cyclohexadiene-1,4-diol + Hydrochloric acid (R05370, EC 3.8.1.5). Catalysed by haloalkane dehalogenase: GV829_06340, GV829_08900.
  Phenylacetaldehyde <=> Phenylacetic acid. Phenylacetaldehyde + NAD+ + H2O <=> Phenylacetic acid + NADH + H+ (R02536, EC 1.2.1.39). Catalysed by phenylacetaldehyde dehydrogenase: GV829_05945, GV829_05965.
  3-(3-Hydroxyphenyl)propanoic acid <=> 3-(2,3-Dihydroxyphenyl)propanoate. 3-(3-Hydroxyphenyl)propanoic acid + Oxygen + NADH + H+ <=> 3-(2,3-Dihydroxyphenyl)propanoate + H2O + NAD+ (R06786, EC 1.14.13.127). Catalysed by 3-(3-hydroxy-phenyl)propionate hydroxylase: GV829_03705, GV829_09205.
  Phenylpropanoate <=> cis-3-(Carboxy-ethyl)-3,5-cyclo-hexadiene-1,2-diol. Phenylpropanoate + Oxygen + NADH + H+ <=> cis-3-(Carboxy-ethyl)-3,5-cyclo-hexadiene-1,2-diol + NAD+ (R06782, EC 1.14.12.19). Catalysed by 3-phenylpropionate/trans-cinnamate dioxygenase ferredoxin reductase component: GV829_12450.
  cis-2-Chloro-4-carboxymethylenebut-2-en-1,4-olide <=> 2-Chloromaleylacetate. cis-2-Chloro-4-carboxymethylenebut-2-en-1,4-olide + H2O <=> 2-Chloromaleylacetate (R05511, EC 3.1.1.45). Catalysed by carboxymethylenebutenolidase: GV829_04845, GV829_07545, GV829_13195.
  trans-4-Carboxymethylenebut-2-en-4-olide <=> 2-Maleylacetate. trans-4-Carboxymethylenebut-2-en-4-olide + H2O <=> 2-Maleylacetate (R06838, EC 3.1.1.45). Catalysed by carboxymethylenebutenolidase: GV829_04845, GV829_07545, GV829_13195.
  N-Cyclohexylformamide <=> Cyclohexyl isocyanide. N-Cyclohexylformamide <=> Cyclohexyl isocyanide + H2O (R05771, EC 4.2.1.103). Catalysed by cyclohexyl-isocyanide hydratase: GV829_01210.
  (4S,7R)-4-Isopropenyl-7-methyl-2-oxo-oxepanone <=> (3S)-6-Hydroxy-3-isopropenyl-heptanoate. (4S,7R)-4-Isopropenyl-7-methyl-2-oxo-oxepanone + H2O <=> (3S)-6-Hydroxy-3-isopropenyl-heptanoate (R06392, EC 3.1.1.83). Catalysed by epsilon-lactone hydrolase: GV829_05235.
  2,5-Dichloro-carboxymethylenebut-2-en-4-olide <=> 2,5-Dichloro-4-oxohex-2-enedioate. 2,5-Dichloro-carboxymethylenebut-2-en-4-olide + H2O <=> 2,5-Dichloro-4-oxohex-2-enedioate (R06835, EC 3.1.1.45). Catalysed by carboxymethylenebutenolidase: GV829_04845, GV829_07545, GV829_13195.
  1-Hydroxymethylnaphthalene <=> 1-Naphthaldehyde. 1-Hydroxymethylnaphthalene + NAD+ <=> 1-Naphthaldehyde + NADH + H+ (R06917, EC 1.1.1.1). Catalysed by S-(hydroxymethyl)glutathione dehydrogenase / alcohol dehydrogenase: GV829_03760, GV829_12500.
  (2-Naphthyl)methanol <=> 2-Naphthaldehyde. (2-Naphthyl)methanol + NAD+ <=> 2-Naphthaldehyde + NADH + H+ (R06927, EC 1.1.1.1). Catalysed by S-(hydroxymethyl)glutathione dehydrogenase / alcohol dehydrogenase: GV829_03760, GV829_12500.
  2-Phenylacetamide <=> Phenylacetic acid. 2-Phenylacetamide + H2O <=> Phenylacetic acid + Ammonia (R02540, EC 3.5.1.4). Catalysed by amidase: GV829_01770, GV829_09970.
  beta-1,2,3,4,5,6-Hexachlorocyclohexane <=> beta-2,3,4,5,6-Pentachlorocyclohexanol. beta-1,2,3,4,5,6-Hexachlorocyclohexane + H2O <=> beta-2,3,4,5,6-Pentachlorocyclohexanol + Hydrochloric acid (R07669, EC 3.8.1.5). Catalysed by haloalkane dehalogenase: GV829_06340, GV829_08900.
  beta-2,3,4,5,6-Pentachlorocyclohexanol <=> beta-2,3,5,6-Tetrachloro-1,4-cyclohexanediol. beta-2,3,4,5,6-Pentachlorocyclohexanol + H2O <=> beta-2,3,5,6-Tetrachloro-1,4-cyclohexanediol + Hydrochloric acid (R07670, EC 3.8.1.5). Catalysed by haloalkane dehalogenase: GV829_06340, GV829_08900.
  Thiobenzamide <=> Thiobenzamide S-oxide. Thiobenzamide + Oxygen + NADPH + H+ <=> Thiobenzamide S-oxide + NADP+ + H2O (R07836, EC 1.14.13.-). Catalysed by monooxygenase: GV829_07730, GV829_07800.
  Thiobenzamide S-oxide <=> Thiobenzamide S,S-dioxide. Thiobenzamide S-oxide + NADPH + H+ + Oxygen <=> Thiobenzamide S,S-dioxide + NADP+ + H2O (R07837, EC 1.14.13.-). Catalysed by monooxygenase: GV829_07730, GV829_07800.
  Benzamide <=> Benzoate. Benzamide + H2O <=> Benzoate + Ammonia (R05590, EC 3.5.1.4). Catalysed by amidase: GV829_01770, GV829_09970.
  Trinitrotoluene <=> 4-Hydroxylamino-2,6-dinitrotoluene. Trinitrotoluene + 2 NADPH + 2 H+ <=> 4-Hydroxylamino-2,6-dinitrotoluene + 2 NADP+ + H2O (R08014, EC 1.-.-.-). Catalysed by N-ethylmaleimide reductase: GV829_01735, GV829_04085.
  Trinitrotoluene <=> 4-Hydroxylamino-2,6-dinitrotoluene. Trinitrotoluene + 2 NADH + 2 H+ <=> 4-Hydroxylamino-2,6-dinitrotoluene + 2 NAD+ + H2O (R08017, EC 1.-.-.-). Catalysed by N-ethylmaleimide reductase: GV829_01735, GV829_04085.
  Trinitrotoluene <=> 2-Hydroxylamino-4,6-dinitrotoluene. Trinitrotoluene + 2 NADH + 2 H+ <=> 2-Hydroxylamino-4,6-dinitrotoluene + 2 NAD+ + H2O (R08042, EC 1.-.-.-). Catalysed by N-ethylmaleimide reductase: GV829_01735, GV829_04085.
  Citronellyl-CoA <=> Geranoyl-CoA. Citronellyl-CoA + Acceptor <=> Geranoyl-CoA + Reduced acceptor (R08089, EC 1.3.99.-). Catalysed by citronellyl-CoA dehydrogenase: GV829_00305.
  5-Fluoromuconolactone <=> 2-Maleylacetate. 5-Fluoromuconolactone + H2O <=> 2-Maleylacetate + Hydrofluoric acid (R08120, EC 3.1.1.45). Catalysed by carboxymethylenebutenolidase: GV829_04845, GV829_07545, GV829_13195.
  4-Fluoromuconolactone <=> 2-Maleylacetate. 4-Fluoromuconolactone + H2O <=> 2-Maleylacetate + Hydrofluoric acid (R08121, EC 3.1.1.45). Catalysed by carboxymethylenebutenolidase: GV829_04845, GV829_07545, GV829_13195.
  2,3,5-Trichlorodienelactone <=> 2,3,5-Trichloromaleylacetate. 2,3,5-Trichlorodienelactone + H2O <=> 2,3,5-Trichloromaleylacetate (R09136, EC 3.1.1.45). Catalysed by carboxymethylenebutenolidase: GV829_04845, GV829_07545, GV829_13195.
  3-Chloro-2-methyldienelactone <=> 3-Chloro-2-methylmaleylacetate. 3-Chloro-2-methyldienelactone + H2O <=> 3-Chloro-2-methylmaleylacetate (R09220, EC 3.1.1.45). Catalysed by carboxymethylenebutenolidase: GV829_04845, GV829_07545, GV829_13195.
  2-Chloro-5-methyl-cis-dienelactone <=> 2-Chloro-5-methylmaleylacetate. 2-Chloro-5-methyl-cis-dienelactone + H2O <=> 2-Chloro-5-methylmaleylacetate (R09222, EC 3.1.1.45). Catalysed by carboxymethylenebutenolidase: GV829_04845, GV829_07545, GV829_13195.
  5alpha-Androstane-3,17-dione <=> Androstenedione. 5alpha-Androstane-3,17-dione + Acceptor <=> Androstenedione + Reduced acceptor (R01834, EC 1.3.99.5). Catalysed by 3-oxo-5alpha-steroid 4-dehydrogenase: GV829_01840.
  5-Androstene-3,17-dione <=> Androstenedione (R09955, EC 5.3.3.1). Catalysed by steroid Delta-isomerase: GV829_01955.

## Other genes on the map
  GV829_03080: 2Fe-2S iron-sulfur cluster binding domain-containing protein [K04755]
  GV829_09855: 2Fe-2S iron-sulfur cluster binding domain-containing protein [K04755]

Name of this pathway: Microbial metabolism in diverse environments - Sphingomonas lacunae
KEGG pathway slan01120

## Modules complete in this genome
  Pentose phosphate pathway, non-oxidative phase, fructose-6P => ribose-5P (M00007)
  CAM (Crassulacean acid metabolism), dark (M00168)
  CAM (Crassulacean acid metabolism), light (M00169)

## Related pathways
  Glycolysis / Gluconeogenesis; Citrate cycle (TCA cycle); Pentose phosphate pathway; Fructose and mannose metabolism; Ascorbate and aldarate metabolism; Purine metabolism; Glycine, serine and threonine metabolism; Lysine biosynthesis; Lysine degradation; Tyrosine metabolism; Phenylalanine metabolism; Chlorocyclohexane and chlorobenzene degradation; Benzoate degradation; Fluorobenzoate degradation; Inositol phosphate metabolism; Pyruvate metabolism; Dioxin degradation; Xylene degradation; Toluene degradation; Chloroalkane and chloroalkene degradation; Naphthalene degradation; Aminobenzoate degradation; Glyoxylate and dicarboxylate metabolism; Nitrotoluene degradation; Styrene degradation; Methane metabolism; Carbon fixation by Calvin cycle; Other carbon fixation pathways; Vitamin B6 metabolism; Nicotinate and nicotinamide metabolism; Limonene degradation; Pinene, camphor and geraniol degradation; Nitrogen metabolism; Sulfur metabolism; Caprolactam degradation; Steroid degradation
